cobraModels (diCenzo-GC/S_meliloti_pSymA_swapping): Porphyrin and chlorophyll metabolism
Organism: an organism or community that the file does not name
44 reactions and 32 genes.
The model file names no subsystems; reactions are grouped by the subsystem or pathway that their identifiers have in BiGG, VMH, KEGG or MetaCyc, so a group may be only a fragment of its pathway.

reaction | equation | compartment | EC | gene rule | PMID
rxn00029_c0: 5-Aminolevulinate hydro-lyase(adding 5-aminolevulinate and | 2 5-Aminolevulinate => 2 H2O + H+ + Porphobilinogen | cytosol | 4.2.1.24 | smc01766 or (smc01766) | -
rxn00060_c0: Porphobilinogen ammonia-lyase (polymerizing) | H2O + 4 Porphobilinogen => 4 NH3 + Hydroxymethylbilane | cytosol | 2.5.1.61, 4.3.1.8 | smc03231 or (smc03231) | -
rxn02264_c0: Hydroxymethylbilane hydro-lyase(cyclizing) | Hydroxymethylbilane <=> H2O + UroporphyrinogenIII | cytosol | 4.2.1.75 | smc03232 or (smc03232) | -
rxn02287_c0: S-Adenosyl-L-methionine:uroporphyrin-III C-methyltransferase | 2 S-Adenosyl-L-methionine + UroporphyrinogenIII <=> 2 H+ + 2 S-Adenosyl-homocysteine + Precorrin 2 | cytosol | 2.1.1.107 | (smc01053 or Annotated_BL225C.CDS.5575 or smc04284) or ((smc01053 or smc04284)) | -
rxn02775_c0: S-Adenosyl-L-methionine:precorrin-4 C20-methyltransferase | H+ + S-Adenosyl-L-methionine + Precorrin 2 <=> S-Adenosyl-homocysteine + Precorrin 3A | cytosol | 2.1.1.130 | smc03191 or (smc03191) | -
rxn03491_c0: S-Adenosyl-L-methionine:1-precorrin-6Y C5,15-methyltransferase | 2 S-Adenosyl-L-methionine + Precorrin 6B <=> 2 H+ + CO2 + 2 S-Adenosyl-homocysteine + Precorrin 8 | cytosol | 2.1.1.132 | (smc03188 or smc03188) or (smc03188 or smc03188) | -
rxn03513_c0: S-Adenosyl-L-methionine:precorrin-3B C17-methyltransferase | S-Adenosyl-L-methionine + Precorrin 3B <=> 2 H+ + S-Adenosyl-homocysteine + Precorrin 4 | cytosol | 2.1.1.131 | (smc04285 or smc03190) or (smc04285 or smc03190) | -
rxn03514_c0: S-adenosyl-L-methionine:precorrin-4 C11 methyltransferase | S-Adenosyl-L-methionine + Precorrin 4 <=> H+ + S-Adenosyl-homocysteine + Precorrin 5 | cytosol | 2.1.1.133 | smc03187 or (smc03187) | -
rxn03534_c0: Precorrin 5 <=> Precorrin 6X | H2O + S-Adenosyl-L-methionine + Precorrin 5 <=> 2 H+ + S-Adenosyl-homocysteine + Acetate + Precorrin 6A | cytosol | 2.1.1.152 | smc03194 or (smc03194) | -
rxn04047_c0: precorrin-3B C17-methyltransferase | S-Adenosyl-L-methionine + Cobalt-precorrin 3 <=> H+ + S-Adenosyl-homocysteine + Cobalt-precorrin 4 | cytosol | 2.1.1.131 | (smc04285 or smc03190) or (smc04285 or smc03190) | -
rxn04048_c0: cobalt-precorrin-4 methyltransferase | S-Adenosyl-L-methionine + Cobalt-precorrin 4 <=> S-Adenosyl-homocysteine + Cobalt-precorrin 5 | cytosol | 2.1.1.133 | smc03187 or (smc03187) | -
rxn07588_c0: rxn07588 | S-Adenosyl-L-methionine + Cobalt-precorrin 6B <=> H+ + S-Adenosyl-homocysteine + Cobalt-precorrin 7 | cytosol | 2.1.1.-, 2.1.1.132 | smc03188 or smc03188 | -
rxn07589_c0: rxn07589 | S-Adenosyl-L-methionine + Cobalt-precorrin 7 <=> CO2 + S-Adenosyl-homocysteine + Cobalt-precorrin 8 | cytosol | 2.1.1.196 | smc03188 or smc03188 | -
rxn04052_c0: precorrin-8X methylmutase | Cobalt-precorrin 8 <=> Cobyrinate | cytosol | 5.4.1.2, 5.4.99.60 | smc03192 or (smc03192) | -
rxn06979_c0: rxn06979 | 2 H2O + 2 ATP + 2 L-Glutamine + Cobyrinate <=> 2 H+ + 2 Phosphate + 2 ADP + 2 L-Glutamate + Cob(II)yrinate diamide | cytosol | 6.3.5.11 | smc04282 or smc04282 | -
rxn03540_c0: adenosylcobyric acid synthase (glutamine-hydrolysing) | 4 H2O + 4 ATP + 4 L-Glutamine + Adenosyl cobyrinate diamide <=> 4 H+ + 4 Phosphate + 4 ADP + 4 L-Glutamate + Adenosylcobyric acid | cytosol | 6.3.5.10 | smc04309 or smc04309 | -
rxn04384_c0: adenosylcobyric acid:(R)-1-aminopropan-2-yl phosphate ligase | ATP + Adenosylcobyric acid + (R)-1-Aminopropan-2-yl phosphate <=> 2 H+ + Phosphate + ADP + Adenosyl cobinamide phosphate | cytosol | 6.3.1.10 | smc04279 or smc04279 | -
rxn03536_c0: Adenosyl cobinamide kinase | ATP + Adenosyl cobinamide <=> H+ + ADP + Adenosyl cobinamide phosphate | cytosol | 2.7.1.156 | smc04305 or (smc04305) | -
rxn03537_c0: Adenosyl cobinamide phosphate guanyltransferase | H+ + GTP + Adenosyl cobinamide phosphate <=> PPi + Adenosylcobinamide-GDP | cytosol | 2.7.7.62 | smc04305 or (smc04305) | -
rxn03538_c0: Adenosylcobalamin 5'-phosphate synthase | alpha-Ribazole + Adenosylcobinamide-GDP <=> Calomide + GMP | cytosol | 2.7.8.26 | smc04215 or smc04215 | -
rxn08194_c0: cob(I)alamin adenosyltransferase | ATP + Cbl <=> Calomide + Triphosphate | cytosol | 2.5.1.17 | (smc04302 or smc00731) or ((smc04302 or smc00731)) | -
rxn03535_c0: ATP:cob(I)yrinic acid-a,c-diamide Cobeta-adenosyltransferase | ATP + Cob(I)yrinate diamide <=> Triphosphate + Adenosyl cobyrinate diamide | cytosol | 2.5.1.17 | (smc04302 or smc00731) or ((smc04302 or smc00731)) | -
rxn05029_c0: ATP:cobinamide Cobeta-adenosyltransferase | ATP + Cobinamide <=> Triphosphate + Adenosyl cobinamide | cytosol | 2.5.1.17 | (smc04302 or smc00731) or ((smc04302 or smc00731)) | -
rxn04413_c0: rxn04413 | GTP + Adenosyl cobinamide <=> H+ + GDP + Adenosyl cobinamide phosphate | cytosol | 2.7.1.156 | smc04305 or (smc04305) | -
rxn05054_c0: adenosylcobyric acid:(R)-1-aminopropan-2-ol ligase (ADP-forming) | ATP + Adenosylcobyric acid + 1-Aminopropan-2-ol <=> H+ + Phosphate + ADP + Adenosyl cobinamide | cytosol | 6.3.1.10 | smc04279 or smc04279 | -
rxn10476_c0: cobaltochelatase | Co2+ + H2O + ATP + Hydrogenobyrinate diamide <=> 2 H+ + Phosphate + ADP + Cob(II)yrinate diamide | cytosol | 6.6.1.2 | (smc00701 or smc00700) or ((smc00701 or smc00700)) | -
rxn11650_c0: cob(II)yrinic acid-a,c-diamide:FMN oxidoreductase | FMNH2 + 2 Cob(II)yrinate diamide <=> 2 H+ + FMN + 2 Cob(I)yrinate diamide | cytosol | 1.16.8.1 | smc00166 or (smc00166) | -
rxn07586_c0: rxn07586 | H2O + Cobalt-precorrin 5 <=> H+ + Acetaldehyde + Cobalt-precorrin 5B | cytosol | 3.7.1.12 | smc04285 or smc04285 | -
rxn03492_c0: precorrin-6Y:NADP+ oxidoreductase | NADP + Precorrin 6B <=> NADPH + H+ + Precorrin 6A | cytosol | 1.3.1.54 | smc03189 or smc03189 | -
rxn03512_c0: Precorrin 8X 11,12-methylmutase | H+ + Precorrin 8 <=> Hydrogenobyrinate | cytosol | 5.4.1.2, 5.4.99.61 | smc03192 or (smc03192) | -
rxn02774_c0: S-Adenosyl-L-methionine:uroporphyrin-III C-methyltransferase | NAD + Precorrin 2 <=> NADH + H+ + Sirohydrochlorin | cytosol | 1.3.1.76 | ((smc01053 or Annotated_BL225C.CDS.5575 or smc04284) or (smc01053 or Annotated_BL225C.CDS.5575)) or (((smc01053 or smc04284) or (smc01053))) | -
rxn02056_c0: S-Adenosyl-L-methionine:uroporphyrin-III C-methyltransferase | 2 H+ + Siroheme <=> Fe2+ + Sirohydrochlorin | cytosol | 4.99.1.4 | (smc01053 or Annotated_BL225C.CDS.5575) or ((smc01053)) | -
rxn00224_c0: Protoporphyrin ferro-lyase | Fe2+ + Protoporphyrin <=> 2 H+ + Heme | cytosol | 4.99.1.1 | smc04019 or (smc04019) | -
rxn08707_c0: Heme O synthase | H2O + Heme + Farnesyldiphosphate <=> PPi + hemeO | cytosol | 2.5.1.- | smc00450 or (smc00450) | -
rxn02288_c0: Uroporphyrinogen-III carboxy-lyase | 4 H+ + UroporphyrinogenIII <=> 4 CO2 + CoproporphyrinogenIII | cytosol | 4.1.1.37 | smc02794 or (smc02794) | -
rxn02303_c0: Coproporphyrinogen:oxygen oxidoreductase(decarboxylating) | 2 H+ + O2 + CoproporphyrinogenIII <=> 2 H2O + 2 CO2 + ProtoporphyrinogenIX | cytosol | 1.3.3.3 | smc00180 or (smc00180) | -
rxn02304_c0: Protoporphyrinogen-IX:oxygen oxidoreductase | 3 O2 + 2 ProtoporphyrinogenIX => 6 H2O + 2 Protoporphyrin | cytosol | 1.3.3.4 | unknown gene | -
rxn04704_c0: coproporphyrinogen-III:S-adenosyl-L-methionine | 2 S-Adenosyl-L-methionine + CoproporphyrinogenIII <=> 2 CO2 + 2 L-Methionine + ProtoporphyrinogenIX + 2 5'-Deoxyadenosine | cytosol | 1.3.98.3, 1.3.99.22 | Annotated_BL225C.CDS.11700 | -
rxn02897_c0: Nicotinate-nucleotide:dimethylbenzimidazole | Nicotinate ribonucleotide + Dimethylbenzimidazole <=> H+ + Niacin + alpha-Ribazole 5'-phosphate | cytosol | 2.4.2.21 | smc04214 or (smc04214) | -
rxn03150_c0: alpha-ribazole 5-phosphate phosphatase | H2O + alpha-Ribazole 5'-phosphate => H+ + Phosphate + alpha-Ribazole | cytosol | 3.1.3.73 | unknown gene | -
rxn03384_c0: Uroporphyrinogen I carboxy-lyase | 4 H+ + UroporphyrinogenI <=> 4 CO2 + CoproporphyrinogenI | cytosol | 4.1.1.37 | smc02794 or (smc02794) | -
rxn04050_c0: precorrin-6A reductase | NADPH + H+ + Cobalt-precorrin 6 <=> NADP + Cobalt-precorrin 6B | cytosol | 1.3.1.54 | smc03189 or smc03189 | -
rxn04385_c0: L-threonine-O-3-phosphate carboxy-lyase | H+ + L-Threonine phosphate => CO2 + (R)-1-Aminopropan-2-yl phosphate | cytosol | 4.1.1.81 | smc04281 or (smc04281) | -
rxn06937: L-Glutamyl-tRNA(Glu) synthetase | tRNA-Glu + H+ + ATP + L-Glutamine => PPi + AMP + L-Glutamyl-tRNA-Glu | cytosol | 6.1.1.17, 6.1.1.24 | smc03172 or smc03172 | -